Cardiolipin Biosynthesis CL(i-14:0/18:0/18:2(9Z,11Z)/23:0) (PW326231)

Organism: Mus musculus
Category: Metabolic
Propagated by homology from PW241957

Description
Cardiolipin (CL) is an important component of the inner mitochondrial membrane where it constitutes about 20% of the total lipid composition. It is essential for the optimal function of numerous enzymes that are involved in mitochondrial energy metabolism (Wikipedia). Cardiolipin biosynthesis occurs mainly in the mitochondria, but there also exists an alternative synthesis route for CDP-diacylglycerol that takes place in the endoplasmic reticulum. This second route may supplement this pathway. All membrane-localized enzymes are coloured dark green in the image. First, dihydroxyacetone phosphate (or glycerone phosphate) from glycolysis is used by the cytosolic enzyme glycerol-3-phosphate dehydrogenase [NAD(+)] to synthesize sn-glycerol 3-phosphate. Second, the mitochondrial outer membrane enzyme glycerol-3-phosphate acyltransferase esterifies an acyl-group to the sn-1 position of sn-glycerol 3-phosphate to form 1-acyl-sn-glycerol 3-phosphate (lysophosphatidic acid or LPA). Third, the enzyme 1-acyl-sn-glycerol-3-phosphate acyltransferase converts LPA into phosphatidic acid (PA or 1,2-diacyl-sn-glycerol 3-phosphate) by esterifying an acyl-group to the sn-2 position of the glycerol backbone. PA is then transferred to the inner mitochondrial membrane to continue cardiolipin synthesis. Fourth, magnesium-dependent phosphatidate cytidylyltransferase catalyzes the conversion of PA into CDP-diacylglycerol. Fifth, CDP-diacylglycerol--glycerol-3-phosphate 3-phosphatidyltransferase synthesizes phosphatidylglycerophosphate (PGP). Sixth, phosphatidylglycerophosphatase and protein-tyrosine phosphatase dephosphorylates PGP to form phosphatidylglycerol (PG). Last, cardiolipin synthase catalyzes the synthesis of cardiolipin by transferring a phosphatidyl group from a second CDP-diacylglycerol to PG. It requires a divalent metal cation cofactor.

Reactions among these elements
1. Dihydroxyacetone phosphate + NADH => Glycerol 3-phosphate + NAD; catalysed by Glycerol-3-phosphate dehydrogenase [NAD(+)], cytoplasmic (Gpd1)
2. Isotetradecanoyl-CoA + Glycerol 3-phosphate => Coenzyme A + LysoPA(i-14:0/0:0); catalysed by Glycerol-3-phosphate acyltransferase

Proteins
Glycerol-3-phosphate dehydrogenase [NAD(+)], cytoplasmic (Gpd1, P13707); Glycerol-3-phosphate dehydrogenase [NAD(+)], cytoplasmic (Gpd1, Q5DTS5); 1-Acyl-sn-glycerol-3-phosphate acyltransferase epsilon (Agpat5, Q9D1E8); 1-acyl-sn-glycerol-3-phosphate acyltransferase epsilon (Agpat5, Q8CGN6); Phosphatidate cytidylyltransferase 2 (Cds2, Q99L43); Phosphatidate cytidylyltransferase 2 (Cds2, Q6NSU1); CDP-diacylglycerol--glycerol-3-phosphate 3-phosphatidyltransferase, mitochondrial (Pgs1, Q8BHF7); CDP-diacylglycerol--glycerol-3-phosphate 3-phosphatidyltransferase, mitochondrial (Pgs1, Q8R4R7); Phosphatidylglycerophosphatase and protein-tyrosine phosphatase 1 (Ptpmt1, Q66GT5); Phosphatidylglycerophosphatase and protein-tyrosine phosphatase 1 (Ptpmt1, Q9D622); Glycerol-3-phosphate acyltransferase; Cardiolipin synthase

Genes in the diagram
Gpam, Crls1

Metabolites
Coenzyme A; Cytidine monophosphate; Cytidine triphosphate; Dihydroxyacetone phosphate; Glycerol 3-phosphate; Hydrogen Ion; Isotetradecanoyl-CoA; LysoPA(i-14:0/0:0); NAD; NADH; PG(16:0/16:0); Phosphate; Pyrophosphate; Stearoyl-CoA; Water